Organism: Homo sapiens
Category: Metabolite Pathway / Metabolic

Summary:
A triglyceride (TG, triacylglycerol, TAG, or triacylglyceride) is an ester derived from glycerol and three fatty acids. Triglycerides are the main constituents of body fat in humans and other animals, as well as vegetable fat. They are also present in the blood to enable the bidirectional transference of adipose fat and blood glucose from the liver, and are a major component of human skin oils. (Wikipedia) De novo biosynthesis of triglycerides is also known as the phosphatidic acid pathway, and it is mainly associated with the liver and adipose tissue. All membrane-localized enzymes are coloured dark green in the image. First, dihydroxyacetone phosphate (or glycerone phosphate) from glycolysis is used by the cytosolic enzyme glycerol-3-phosphate dehydrogenase [NAD(+)] to synthesize sn-glycerol 3-phosphate. Second, the mitochondrial outer membrane enzyme glycerol-3-phosphate acyltransferase esterifies an acyl-group to the sn-1 position of sn-glycerol 3-phosphate to form 1-acyl-sn-glycerol 3-phosphate (lysophosphatidic acid or LPA). The next three steps are localized to the endoplasmic reticulum membrane. The enzyme 1-acyl-sn-glycerol-3-phosphate acyltransferase converts LPA into phosphatidic acid (1,2-diacyl-sn-glycerol 3-phosphate) by esterifying an acyl-group to the sn-2 position of the glycerol backbone. Next, magnesium-dependent phosphatidate phosphatase catalyzes the conversion of phosphatidic acid into diacylglycerol. Last, the enzyme diacylglycerol O-acyltransferase synthesizes triacylglycerol from diacylglycerol and a fatty acyl-CoA.

Proteins:
Glycerol-3-phosphate acyltransferase 1, mitochondrial (GPAM, Q9HCL2); Glycerol-3-phosphate dehydrogenase [NAD(+)], cytoplasmic (GPD1, P21695); 1-acyl-sn-glycerol-3-phosphate acyltransferase alpha (AGPAT1, Q99943); Diacylglycerol O-acyltransferase 1 (DGAT1, O75907); Phosphatidate phosphatase LPIN1 (LPIN1, Q14693)

Metabolites:
Anteisoheptadecanoyl-CoA; Coenzyme A; DG(19:0/i-21:0/0:0); Dihydroxyacetone phosphate; Glycerol 3-phosphate; Hydrogen Ion; Isoheneicosanoyl-CoA; LPA(19:0/0:0); NAD; NADH; Nonadecanoyl-CoA; PA(19:0/i-21:0); Phosphate; TG(19:0/i-21:0/a-17:0); Water

Reactions:
1. NADH + Dihydroxyacetone phosphate + Hydrogen Ion => NAD + Glycerol 3-phosphate; catalyst: Glycerol-3-phosphate dehydrogenase [NAD(+)], cytoplasmic (GPD1)
2. Nonadecanoyl-CoA + Glycerol 3-phosphate => Coenzyme A + LPA(19:0/0:0); catalyst: Glycerol-3-phosphate acyltransferase 1, mitochondrial (GPAM)
3. Isoheneicosanoyl-CoA + LPA(19:0/0:0) => Coenzyme A + PA(19:0/i-21:0); catalyst: 1-acyl-sn-glycerol-3-phosphate acyltransferase alpha (AGPAT1)
4. Water + PA(19:0/i-21:0) => DG(19:0/i-21:0/0:0) + Phosphate; catalyst: Phosphatidate phosphatase LPIN1 (LPIN1)
5. Anteisoheptadecanoyl-CoA + DG(19:0/i-21:0/0:0) => Coenzyme A + TG(19:0/i-21:0/a-17:0); catalyst: Diacylglycerol O-acyltransferase 1 (DGAT1)

Linked pathways:
Glycolysis via Dihydroxyacetone phosphate

References:
PMID 18238778, PMID 21873652, PMID 16214399, PMID 8944226, PMID 24549054, PMID 7772607, PMID 14702039, PMID 17974005

Pathway: De Novo Triacylglycerol Biosynthesis TG(19:0/i-21:0/a-17:0) (SMP0033528, PW034430)